One subsystem of AGORA2 Staphylococcus aureus M0171, a genome-scale metabolic model of Staphylococcus aureus M0171, version 2.01: 5 reactions and 5 genes.

1. Hydroxymethylglutaryl CoA synthase, EC 2.3.3.10
   Coenzyme A + proton + Hydroxymethylglutaryl-CoA <-> Acetoacetyl-CoA + Acetyl-CoA + Water  (cytosol)
   Genes: B953_RS06180

2. Mevalonate Kinase (ATP) Cytosol
   ATP + (R)-mevalonate -> (R)-5-phosphonatomevalonate(3-) + ADP + proton  (cytosol)
   Genes: B953_RS09860

3. Phosphomevalonate Kinase, Cytosol
   (R)-5-phosphonatomevalonate(3-) + ATP -> (R)-5-Diphosphomevalonate + ADP  (cytosol)
   Genes: B953_RS09870

4. Diphosphomevalonate Decarboxylase, Cytosol
   (R)-5-Diphosphomevalonate + ATP -> ADP + Carbon dioxide + Isopentenyl diphosphate + hydrogenphosphate  (cytosol)
   Genes: B953_RS09865

5. Isopentenyl-Diphosphate D-Isomerase, EC 5.3.3.2
   Isopentenyl diphosphate <-> Dimethylallyl diphosphate  (cytosol)
   Genes: B953_RS05195

Subsystem: Squalene and cholesterol synthesis